AGORA2 Salmonella enterica subsp enterica serovar Agona str 65 H 72: Fatty acid oxidation
Organism: Salmonella enterica subsp enterica serovar Agona str 65 H 72
21 reactions and 19 genes.

- Acetyl-CoA + Butanoyl-CoA <-> 3-Oxohexanoyl-CoA + CoA in the cytosol. acetyl-CoA C-acyltransferase (butanoyl-CoA) (r) (EC 2.3.1.16), encoded by (WP_001248128.1 or WP_000438781.1 or SA65_RS26290 or SA65_RS17430) or (SA65_RS17430 or SA65_RS08645 or SA65_RS26290 or WP_000665980.1).
- Acetyl-CoA + Hexanoyl-CoA (n-C6:0CoA) <-> 3-Oxooctanoyl-CoA + CoA in the cytosol. acetyl-CoA C-acyltransferase (hexanoyl-CoA) (r) (EC 2.3.1.16), encoded by SA65_RS26290 or WP_001248128.1 or WP_000438781.1 or SA65_RS17430.
- Acetyl-CoA + Octanoyl-CoA (n-C8:0CoA) <-> 3-Oxodecanoyl-CoA + CoA in the cytosol. acetyl-CoA C-acyltransferase (octanoyl-CoA) (r) (EC 2.3.1.16), encoded by WP_001248128.1 or WP_000438781.1 or SA65_RS26290 or SA65_RS17430.
- Acetyl-CoA + Decanoyl-CoA (n-C10:0CoA) <-> 3-Oxododecanoyl-CoA + CoA in the cytosol. acetyl-CoA C-acyltransferase (decanoyl-CoA) (r) (EC 2.3.1.16), encoded by SA65_RS17430 or SA65_RS26290 or WP_001248128.1 or WP_000438781.1.
- Acetyl-CoA + Dodecanoyl-CoA (n-C12:0CoA) <-> 3-Oxotetradecanoyl-CoA + CoA in the cytosol. acetyl-CoA C-acyltransferase (dodecanoyl-CoA) (r) (EC 2.3.1.16), encoded by SA65_RS17430 or WP_001248128.1 or WP_000438781.1 or SA65_RS26290.
- Acetyl-CoA + Tetradecanoyl-CoA (n-C14:0CoA) <-> 3-oxopalmitoyl-CoA(4-) + CoA in the cytosol. acetyl-CoA C-acyltransferase (tetradecanoyl-CoA) (r) (EC 2.3.1.16), encoded by SA65_RS26290 or WP_000438781.1 or WP_001248128.1 or SA65_RS17430.
- H2O + O-Acylcarnitine <-> R total + L-Carnitine + H+ in the cytosol. O-Acylcarnitine acylhydrolase, encoded by SA65_RS27100 or WP_000815468.1.
- L-Carnitine + crotonobetainyl-CoA <-> L-Carnitinyl-CoA + crotonobetaine in the cytosol. crotonobetainyl-CoA: carnitine CoA transferase (EC 2.8.3.21), encoded by SA65_RS09505.
- gamma-butyrobetainyl-CoA + NAD+ <-> crotonobetainyl-CoA + H+ + NADH in the cytosol. Butyrobetainyl-CoA conversion to crotonobetainyl-CoA, no gene assigned.
- cis,cis-11,14-eicosadienoyl-CoA + H2O -> CoA + Cis,Cis-11,14-Eicosadienoic Acid + H+ in the cytosol. Acylcoa Hydrolase, Cis, Cis-11, 14-Eicosadienoyl Coenzyme A, encoded by WP_000425488.1 or SA65_RS27730.
- (13Z,16Z)-Docosadi-13,16-enoyl-CoA + H2O <-> CoA + 13,16-Docosadienoic acid + 2 H+ in the cytosol. (13Z,16Z)-Docosadi-13,16-enoyl-CoA hydrolase, encoded by SA65_RS27730 or WP_000425488.1.
- H2O + Octanoyl-ACP (n-C8:0ACP) -> acyl carrier protein + H+ + octanoate (n-C8:0) in the cytosol. fatty-acyl-ACP hydrolase (EC 3.1.2.21), encoded by SA65_RS27730 or WP_000425488.1.
- acyl carrier protein + Acetyl-CoA <-> Acetyl-ACP + CoA in the cytosol. Acetyl Coenzyme A Acp Transacylase (EC 2.3.1.38), encoded by SA65_RS20325 and SA65_RS20345.
- Decanoyl-ACP (n-C10:0ACP) + H2O <-> acyl carrier protein + caprate + H+ in the cytosol. fatty-acyl-ACP hydrolase, encoded by SA65_RS27730 or WP_000425488.1.
- acyl carrier protein + Malonyl-CoA <-> CoA + Malonyl-[acyl-carrier protein] in the cytosol. Malonyl Coenzyme A-Acp Transacylase (EC 2.3.1.85), encoded by SA65_RS20340.
- (S)-3-Hydroxyacyl-CoA + NAD+ <-> 3-Oxoacyl-CoA + H+ + NADH in the cytosol. (3S)-3-Hydroxyacyl-CoA:NAD+ oxidoreductase, encoded by SA65_RS17425 or SA65_RS26285.
- clupanodonyl CoA + H2O -> clupanodonic acid + CoA + H+ in the cytosol. Palmitoyl Coenzyme A Hydrolase (EC 3.1.2.2), encoded by WP_000425488.1 or SA65_RS27730.
- 11Z,14Z,17Z-Eicosatrienoyl Coenzyme A + H2O -> 11,14,17-Eicosatrienoic acid + CoA + H+ in the cytosol. Palmitoyl Coenzyme A Hydrolase (EC 3.1.2.2), encoded by WP_000425488.1 or SA65_RS27730.
- adrenyl coenzyme A + H2O -> adrenic acid + CoA + H+ in the cytosol. Palmitoyl Coenzyme A Hydrolase (EC 3.1.2.2), encoded by WP_000425488.1 or SA65_RS27730.
- O2 + Palmitoyl-CoA (n-C16:0CoA) + All-trans-Retinol -> Retinyl Palmitate + CoA + H2O in the cytosol. Palmitoyl-CoA:retinol O-acyltransferase, encoded by WP_000086692.1 or SA65_RS17185.
- H2O + leukotriene C4(2-) <-> L-glutamate + Leukotriene D4 in the cytosol. (5-Glutamyl)-Peptide:Amino-Acid 5-Glutamyltransferase Arachidonic Acid Metabolism (EC 3.4.19.14), encoded by WP_001113057.1.

Genes: WP_001248128.1, WP_000438781.1, SA65_RS26290, SA65_RS17430, SA65_RS08645, WP_000665980.1, SA65_RS27100, WP_000815468.1, SA65_RS20325, SA65_RS20345, WP_000425488.1, SA65_RS27730, SA65_RS09505, SA65_RS17425, SA65_RS26285, SA65_RS20340, WP_000086692.1, SA65_RS17185, WP_001113057.1